C_comes_ATCC27758 (cumbof/muODE): photorespiration II
Organism: an organism or community that the file does not name
3 reactions and 3 genes.

- 2-Phospho-D-glycerate <=> 3-Phosphoglycerate in the cytosol. 2-Phospho-D-glycerate 2,3-phosphomutase (EC 5.4.2.12), encoded by NZ_DS499527_1_10 or NZ_DS499549_1_97.
- H2O + Glycine + 5-10-Methylenetetrahydrofolate <=> L-Serine + Tetrahydrofolate in the cytosol. 5,10-Methylenetetrahydrofolate:glycine hydroxymethyltransferase (EC 2.1.2.1), encoded by NZ_DS499516_1_204.
- L-Serine + H4MPT => H2O + Glycine + 5,10-Methylenetetrahydromethanopterin in the cytosol. 5,10-methylenetetrahydromethanopterin:glycine hydroxymethyltransferase (EC 2.1.2.1), encoded by NZ_DS499516_1_204. Closed in the default model.

Genes: NZ_DS499516_1_204, NZ_DS499527_1_10, NZ_DS499549_1_97